Tyrosine metabolism in Caenorhabditis elegans
Subsystem of mergedModel (LewisLabUCSD/celegans_reconciliation), a genome-scale metabolic model of Caenorhabditis elegans. It holds 16 reactions and 24 genes.

reaction | equation | compartment | EC | gene rule | PMID
RC00731: L-Tyrosine:oxygen oxidoreductase | 2 L-tyrosine + O2 → 2 3,4-Dihydroxy-L-phenylalanine | cytosol | - | tyr-1 or tyr-2 or tyr-3 or tyr-4 or tyr-5 or tyr-6 | -
RC02078: L-Tyrosine,L-dopa:oxygen oxidoreductase | 2 3,4-Dihydroxy-L-phenylalanine + O2 → 2 H2O + 2 Dopaquinone | cytosol | - | tyr-1 or tyr-2 or tyr-3 or tyr-4 or tyr-5 or tyr-6 | -
RCC0018: melanine biosynthesis (merged) | 2 Dopaquinone + 0.5 O2 → CO2 + H2O + 3,4-Dihydroxy-L-phenylalanine + Indole-5,6-quinone | cytosol | - | tyr-1 or tyr-2 or tyr-3 or tyr-4 or tyr-5 or tyr-6 | -
RC02080: 3,4-Dihydroxy-L-phenylalanine carboxy-lyase | H+ + 3,4-Dihydroxy-L-phenylalanine → CO2 + Dopamine | cytosol | - | bas-1 or basl-1 or hdl-1 or tdc-1 | -
RC02535: 3,4-dihydroxyphenetylamine,ascorbate:oxygen oxidoreductase (beta-hydroxylating) | Dopamine + O2 + L-Ascorbate → Dehydroascorbate + H2O + Norepinephrine | cytosol | - | tbh-1 | -
RC02532: 4-[(1R)-2-Amino-1-hydroxyethyl]-1,2-benzenediol:oxygen oxidoreductase (deaminating) (flavin-containing) | H2O + O2 + Norepinephrine → Hydrogen peroxide + 3,4-Dihydroxymandelaldehyde + Ammonium | cytosol | - | amx-2 | -
RC04880: 3,4-dihydroxyphenylethyleneglycol:NAD+ oxidoreductase | NAD+ + 3,4-Dihydroxyphenylethyleneglycol ⇌ H+ + NADH + 3,4-Dihydroxymandelaldehyde | cytosol | - | D2063.1 or adh-5 or adh-1 or sodh-2 or Y50D4C.2 | -
RC04886: melanine biosynthesis (last step) | O2 + Indole-5,6-quinone ⇌ H2O + Eumelanin | cytosol | - | unknown gene | -
RC00736: L-tyrosine carboxy-lyase (tyramine-forming) | H+ + L-tyrosine → Tyramine + CO2 | cytosol | - | bas-1 or basl-1 or hdl-1 or tdc-1 | -
RC02382: Tyramine:oxygen oxidoreductase (deaminating) (flavin-containing) | Tyramine + H2O + O2 → Hydrogen peroxide + 4-Hydroxyphenylacetaldehyde + Ammonium | cytosol | - | amx-2 | -
RC02695: 4-Hydroxyphenylacetaldehyde:NAD+ oxidoreductase | H2O + NAD+ + 4-Hydroxyphenylacetaldehyde ⇌ 2 H+ + NADH + 4-Hydroxyphenylacetate | cytosol | - | alh-5 | -
RC02697: 4-Hydroxyphenylacetaldehyde:NADP+ oxidoreductase | H2O + NADP+ + 4-Hydroxyphenylacetaldehyde ⇌ 2 H+ + NADPH + 4-Hydroxyphenylacetate | cytosol | - | alh-5 | -
RC01815: L-Tyrosine,tetrahydrobiopterin:oxygen oxidoreductase (3-hydroxylating) (Dihydrobiopterin forming) | L-tyrosine + Tetrahydrobiopterin + O2 → H2O + 3,4-Dihydroxy-L-phenylalanine + 6,7-Dihydrobiopterin | cytosol | - | cat-2 | -
RC02519: Homogentisate:oxygen 1,2-oxidoreductase (decyclizing) | Homogentisate + O2 → 4-Maleylacetoacetate + H+ | cytosol | - | hgo-1 | -
RC03181: 4-Maleylacetoacetate cis-trans-isomerase | 4-Maleylacetoacetate → 4-Fumarylacetoacetate | cytosol | - | Y53G8B.1 or gst-42 or gst-43 | -
RC01364: 4-fumarylacetoacetate fumarylhydrolase | 4-Fumarylacetoacetate + H2O → Acetoacetate + H+ + Fumarate | cytosol | - | fah-1 | -